Automatically generated model for Zebrafish-Liver-wt - Zebrafish-Liver-wt (SimonLammmm/ad-pd-retinoid): Urea cycle/amino group metabolism
Organism: an organism or community that the file does not name
7 reactions.
The model file names no subsystems; reactions are grouped by the subsystem or pathway that their identifiers have in BiGG, VMH, KEGG or MetaCyc, so a group may be only a fragment of its pathway.

reaction | equation | compartment | EC | gene rule | PMID
ATP:L-glutamate 5-phosphotransferase [mitochondrial inner membrane] | ATP + L-Glutamate => ADP + L-Glutamate 5-phosphate | mitochondrial matrix | 2.7.2.11 | - | -
L-glutamate-5-semialdehyde:NADP+ 5-oxidoreductase (phosphorylating) [mitochondrial inner membrane] | NADPH + H+ + L-Glutamate 5-phosphate => NADP+ + Phosphate + L-Glutamate 5-semialdehyde | mitochondrial matrix | 1.2.1.41 | - | -
sarcosine:acceptor oxidoreductase (demethylating) [mitochondria] | FAD + 5,6,7,8-Tetrahydrofolate + Sarcosine => Glycine + 5,10-Methylenetetrahydrofolate + FADH2 | mitochondrial matrix | 1.5.8.4 | - | -
Carbamoyl-phosphate:L-ornithine carbamoyltransferase [mitochondria] | Ornithine + Carbamoyl phosphate => Phosphate + L-Citrulline | mitochondrial matrix | 2.1.3.3 | - | -
S-adenosylmethioninamine:spermidine 3-aminopropyltransferase [cytosol] | Spermidine + S-Adenosylmethioninamine => H+ + 5-Methylthioadenosine + Spermine C10H30N4 | cytoplasm | 2.5.1.22, 2.5.1.16 | - | -
ATP:creatine N-phosphotransferase [cytosol] | ADP + Pcreat c => ATP + Creat c | cytoplasm | 2.7.3.2 | - | -
ATP:creatine N-phosphotransferase [mitochondrial membrane] | ATP [mitochondrial matrix] + Creat c [cytoplasm] => ADP [mitochondrial matrix] + Pcreat c [cytoplasm] | several | 2.7.3.2 | - | -